AGORA2 Staphylococcus aureus O46: Folate metabolism
Organism: Staphylococcus aureus O46
24 reactions and 19 genes.

reaction | equation | compartment | EC | gene rule | PMID
4-amino-4-deoxychorismate synthase | chorismate + L-glutamine => 4-amino-4-deoxychorismate + L-glutamate | cytosol | 2.6.1.85 | 948563.3.2340_22.peg or 948563.3.2341_21.peg | -
4-aminobenzoate synthase | 4-amino-4-deoxychorismate => 4-Aminobenzoate + proton + Pyruvate | cytosol | 4.1.3.38 | 948563.3.2339.peg | -
dihydropteroate synthase | 2-Amino-4-hydroxy-6-hydroxymethyl-7,8-dihydropteridine + 4-Aminobenzoate => Dihydropteroate + Water | cytosol | 2.5.1.15 | SAO46_RS02830 | -
dihydrofolate synthase | ATP + Dihydropteroate + L-glutamate => ADP + 7,8-Dihydrofolate + proton + hydrogenphosphate | cytosol | 6.3.2.12 | 948563.3.1114_11_19.peg | -
dihydrofolate reductase | 7,8-Dihydrofolate + Nicotinamide adenine dinucleotide phosphate <=> Folate + Nicotinamide adenine dinucleotide phosphate - reduced | cytosol | 1.5.1.3 | SAO46_RS07345 or SAO46_RS05470 | -
Dihydrofolate Reductase | 7,8-Dihydrofolate + proton + Nicotinamide adenine dinucleotide phosphate - reduced <=> Nicotinamide adenine dinucleotide phosphate + 5,6,7,8-Tetrahydrofolate | cytosol | 1.5.1.3 | 948563.3.182_12.peg | -
TetrahydrofolateL-glutamate gamma-ligase (ADP-forming) | ATP + L-glutamate + 5,6,7,8-Tetrahydrofolate => ADP + proton + hydrogenphosphate + Tetrahydrofolyl-[Glu](2) | cytosol | 6.3.2.17 | 948563.3.1114_11_19.peg | -
Formate-Tetrahydrofolate Ligase | ATP + Formate + 5,6,7,8-Tetrahydrofolate => 10-Formyltetrahydrofolate + ADP + hydrogenphosphate | cytosol | 6.3.2.17 | SAO46_RS08905 | -
Folylpolyglutamate Synthetase (10Fthf) | 10-Formyltetrahydrofolate + ATP + 4 L-glutamate => 10-formyltetrahydrofolate-[Glu](5) + ADP + 3 Water + proton + hydrogenphosphate | cytosol | 6.3.2.17 | SAO46_RS08510 and SAO46_RS08510 | -
Methenyltetrahydrofolate Cyclohydrolase | Water + 5,10-Methenyltetrahydrofolate <=> 10-Formyltetrahydrofolate + proton | cytosol | 3.5.4.9 | SAO46_RS08905 or (SAO46_RS05285 and SAO46_RS05285) | -
dihydropteroate synthase | 2-Amino-4-hydroxy-6-hydroxymethyl-7,8-dihydropteridine diphosphate + 4-Aminobenzoate => Dihydropteroate + Diphosphate | cytosol | 2.5.1.15 | 948563.3.1904.peg | -
alkaline phosphatase (Dihydroneopterin) | 7,8-dihydroneopterin 3-triphosphate(4-) + 3 Water => Dihydroneopterin + 2 proton + 3 hydrogenphosphate | cytosol | 3.1.3.1 | SAO46_RS13855 | -
dihydroneopterin aldolase | Dihydroneopterin => 2-Amino-4-hydroxy-6-hydroxymethyl-7,8-dihydropteridine + glycolaldehyde | cytosol | 4.1.2.25 | 948563.3.1903_7.peg | -
2-amino-4-hydroxy-6-hydroxymethyldihydropteridine diphosphokinase | 2-Amino-4-hydroxy-6-hydroxymethyl-7,8-dihydropteridine + ATP => 2-Amino-4-hydroxy-6-hydroxymethyl-7,8-dihydropteridine diphosphate + AMP + proton | cytosol | 2.7.6.3 | 948563.3.1902.peg | -
Meso-diaminopimelate D-dehydrogenase | meso-2,6-Diaminoheptanedioate + Water + Nicotinamide adenine dinucleotide phosphate <=> proton + L-2-Amino-6-oxopimelate + Nicotinamide adenine dinucleotide phosphate - reduced + Ammonium | cytosol | 1.4.1.16 | 948563.3.156.peg | -
Dihydroneopterin triphosphate pyrophosphatase | 7,8-dihydroneopterin 3-triphosphate(4-) + Water => Dihydroneopterin monophosphate + proton + Diphosphate | cytosol | 3.6.1.- | - | -
Dihydroneopterin monophosphate dephosphorylase | Dihydroneopterin monophosphate + Water => Dihydroneopterin + hydrogenphosphate | cytosol | 3.6.1.- | - | -
5-Formethyltetrahydrofolate Cyclo-Ligase | 5-formyltetrahydrofolate(2-) + ATP => ADP + 5,10-Methenyltetrahydrofolate + hydrogenphosphate | cytosol | 6.3.3.2 | SAO46_RS07975 | -
Methylenetetrahydrofolate Dehydrogenase (NADP) | 5,10-Methylenetetrahydrofolate + Nicotinamide adenine dinucleotide phosphate <=> 5,10-Methenyltetrahydrofolate + Nicotinamide adenine dinucleotide phosphate - reduced | cytosol | 1.5.1.5 | SAO46_RS05285 and SAO46_RS05285 | -
methylenetetrahydrofolate reductase NADPH2 | 5-Methyltetrahydrofolate + Nicotinamide adenine dinucleotide phosphate <=> 2 proton + 5,10-Methylenetetrahydrofolate + Nicotinamide adenine dinucleotide phosphate - reduced | cytosol | 1.5.1.20 | SAO46_RS01945 | -
GTP 7, 8-8, 9-Dihydrolase | GTP + Water => Formamidopyrimidine nucleoside triphosphate | cytosol | 3.5.4.16 | SAO46_RS03115 | -
Formamidopyrimidine Nucleoside Triphosphate 7, 8-8, 9-Dihydrolase | Formamidopyrimidine nucleoside triphosphate + Water => 2,5-Diaminopyrimidine nucleoside triphosphate + Formate + proton | cytosol | 3.5.4.16 | SAO46_RS03115 | -
GTP 7, 8-8, 9-Dihydrolase | 2,5-Diaminopyrimidine nucleoside triphosphate => 2,5-Diamino-6-(5-triphosphoryl-3,4-trihydroxy-2-oxopentyl)- amino-4-oxopyrimidine | cytosol | 3.5.4.16 | SAO46_RS03115 | -
2-Amino-4-Hydroxy-6- (Erythro-1, 2, 3-Trihydroxypropyl) Dihydropteridine Triphosphate 7, 8-8, 9-Dihydrolase | 7,8-dihydroneopterin 3-triphosphate(4-) + Water => 2,5-Diamino-6-(5-triphosphoryl-3,4-trihydroxy-2-oxopentyl)- amino-4-oxopyrimidine | cytosol | 3.5.4.16 | SAO46_RS03115 | -